One subsystem of Lactobacillus delbrueckii subsp. bulgaricus (Tjmoutinho/Lactobacillus), a genome-scale metabolic model of Lactobacillus delbrueckii subsp. bulgaricus: 7 reactions and 5 genes.
The model file names no subsystems; reactions are grouped by the subsystem or pathway that their identifiers have in BiGG, VMH, KEGG or MetaCyc, so a group may be only a fragment of its pathway.

1. D-erythrose 4-phosphate:NAD+ oxidoreductase, EC 1.2.1.72
   H2O + NAD + D-Erythrose4-phosphate -> NADH + 2 H+ + 4-Phosphoerythronate  (cytosol)
   Genes: 1585_._15_._peg_._164

2. ATP:pyridoxal 5'-phosphotransferase, EC 2.7.1.35
   ATP + Pyridoxal <-> ADP + Pyridoxal phosphate + H+  (cytosol)
   Genes: 1585_._15_._peg_._1440 or 1585_._15_._peg_._1905

3. O-Phospho-4-hydroxy-L-threonine phospho-lyase (adding water), EC 4.2.3.1
   H2O + 4-(Phosphonooxy)-threonine -> Phosphate + 4-Hydroxy-L-threonine  (cytosol)
   Genes: 1585_._15_._peg_._1906

4. ATP:pyridoxine 5'-phosphotransferase, EC 2.7.1.-, 2.7.1.35
   ATP + Pyridoxol <-> ADP + H+ + Pyridoxine phosphate  (cytosol)
   Genes: 1585_._15_._peg_._1440 or 1585_._15_._peg_._1905

5. ATP:pyridoxal 5'-phosphotransferase, EC 2.7.1.35
   ATP + PM <-> ADP + H+ + Pyridoxamine phosphate  (cytosol)
   Genes: 1585_._15_._peg_._1440 or 1585_._15_._peg_._1905

6. O-Phospho-4-hydroxy-L-threonine:2-oxoglutarate aminotransferase, EC 2.6.1.52
   2-Oxoglutarate + 4-(Phosphonooxy)-threonine <-> L-Glutamate + 2-Oxo-3-hydroxy-4-phosphobutanoate  (cytosol)
   Genes: 1585_._15_._peg_._1260

7. Pyridoxal 5-phosphate synthase
   L-Glutamine + Glyceraldehyde3-phosphate + D-Ribulose5-phosphate -> 3 H2O + Phosphate + Pyridoxal phosphate + L-Glutamate + H+  (cytosol)

Subsystem: Vitamin B6 metabolism